Cardiolipin Biosynthesis CL(13:0/a-13:0/16:0/i-17:0) (SMP0270465)

Organism: Mus musculus
Category: Metabolite Pathway / Metabolic

Summary
Cardiolipin (CL) is an important component of the inner mitochondrial membrane where it constitutes about 20% of the total lipid composition. It is essential for the optimal function of numerous enzymes that are involved in mitochondrial energy metabolism (Wikipedia). Cardiolipin biosynthesis occurs mainly in the mitochondria, but there also exists an alternative synthesis route for CDP-diacylglycerol that takes place in the endoplasmic reticulum. This second route may supplement this pathway. All membrane-localized enzymes are coloured dark green in the image. First, dihydroxyacetone phosphate (or glycerone phosphate) from glycolysis is used by the cytosolic enzyme glycerol-3-phosphate dehydrogenase [NAD(+)] to synthesize sn-glycerol 3-phosphate. Second, the mitochondrial outer membrane enzyme glycerol-3-phosphate acyltransferase esterifies an acyl-group to the sn-1 position of sn-glycerol 3-phosphate to form 1-acyl-sn-glycerol 3-phosphate (lysophosphatidic acid or LPA). Third, the enzyme 1-acyl-sn-glycerol-3-phosphate acyltransferase converts LPA into phosphatidic acid (PA or 1,2-diacyl-sn-glycerol 3-phosphate) by esterifying an acyl-group to the sn-2 position of the glycerol backbone. PA is then transferred to the inner mitochondrial membrane to continue cardiolipin synthesis. Fourth, magnesium-dependent phosphatidate cytidylyltransferase catalyzes the conversion of PA into CDP-diacylglycerol. Fifth, CDP-diacylglycerol--glycerol-3-phosphate 3-phosphatidyltransferase synthesizes phosphatidylglycerophosphate (PGP). Sixth, phosphatidylglycerophosphatase and protein-tyrosine phosphatase dephosphorylates PGP to form phosphatidylglycerol (PG). Last, cardiolipin synthase catalyzes the synthesis of cardiolipin by transferring a phosphatidyl group from a second CDP-diacylglycerol to PG. It requires a divalent metal cation cofactor.

Reactions among these elements
1. Dihydroxyacetone phosphate + NADH => Glycerol 3-phosphate + NAD; catalysed by Glycerol-3-phosphate dehydrogenase [NAD(+)], cytoplasmic (Gpd1)

Proteins
Glycerol-3-phosphate dehydrogenase [NAD(+)], cytoplasmic (Gpd1, P13707); Glycerol-3-phosphate dehydrogenase [NAD(+)], cytoplasmic (Gpd1, Q5DTS5); 1-Acyl-sn-glycerol-3-phosphate acyltransferase epsilon (Agpat5, Q9D1E8); 1-acyl-sn-glycerol-3-phosphate acyltransferase epsilon (Agpat5, Q8CGN6); Phosphatidate cytidylyltransferase 2 (Cds2, Q99L43); Phosphatidate cytidylyltransferase 2 (Cds2, Q6NSU1); CDP-diacylglycerol--glycerol-3-phosphate 3-phosphatidyltransferase, mitochondrial (Pgs1, Q8BHF7); CDP-diacylglycerol--glycerol-3-phosphate 3-phosphatidyltransferase, mitochondrial (Pgs1, Q8R4R7); Phosphatidylglycerophosphatase and protein-tyrosine phosphatase 1 (Ptpmt1, Q66GT5); Phosphatidylglycerophosphatase and protein-tyrosine phosphatase 1 (Ptpmt1, Q9D622); Glycerol-3-phosphate acyltransferase; Cardiolipin synthase

Genes in the diagram
Gpam, Crls1

Metabolites
Anteisotridecanoyl-CoA; Coenzyme A; Cytidine monophosphate; Cytidine triphosphate; Dihydroxyacetone phosphate; Glycerol 3-phosphate; Hydrogen Ion; NAD; NADH; PG(16:0/16:0); Phosphate; Pyrophosphate; Tridecanoyl-CoA; Water

References
PMID 3027100, PMID 3755721, PMID 3015943, PMID 1721057, PMID 16682971, PMID 16141072